EMBL GEMs Treponema socranskii subsp paredis ATCC 35535: Amino Acid Metabolism
Organism: Treponema socranskii subsp paredis ATCC 35535
7 reactions and 5 genes.
The model file names no subsystems; reactions are grouped by the subsystem or pathway that their identifiers have in BiGG, VMH, KEGG or MetaCyc, so a group may be only a fragment of its pathway.

1. Citramalate synthase
   Acetyl-CoA + H2O + Pyruvate -> CoA + H+ + Citramalate  (cytosol)
   Genes: WP_016521526.1

2. Citramalate dehydratase
   Citramalate <-> H2O + Citraconate  (cytosol)
   Genes: WP_016520022.1 and WP_016520023.1

3. 3-methylmalate hydratase, EC 4.2.1.35
   H2O + Citraconate <-> D-erythro-3-Methylmalate  (cytosol)
   Genes: WP_016520022.1 and WP_016520023.1

4. 3-methylmalate dehydrogenase, EC 1.1.1
   NAD+ + D-erythro-3-Methylmalate -> H+ + NADH + 2-methyl-3-oxosuccinate  (cytosol)

5. 2-methyl-3-oxosuccinate decarboxylation, EC 4.1.1.3
   H+ + 2-methyl-3-oxosuccinate -> 2-Oxobutanoate + CO2  (cytosol)
   Genes: none (spontaneous)

6. Ornithine transacetylase, EC 2.3.1.35
   N2-Acetyl-L-ornithine + L-Glutamate <-> N-Acetyl-L-glutamate + Ornithine  (cytosol)
   Genes: WP_016521563.1 or WP_040770263.1

7. Phosphoserine:homoserine phosphotransferase
   L-Homoserine + O-Phospho-L-serine -> O-Phospho-L-homoserine + L-Serine  (cytosol)

Genes: WP_016520022.1, WP_016520023.1, WP_016521526.1, WP_016521563.1, WP_040770263.1